One subsystem of Escherichia_coli_O157:H7_str._Sakai_Metacyc (JunGeng/Microbiota-D3), a genome-scale metabolic model of Escherichia coli O157:H7 str. Sakai: 4 reactions and 7 genes.

1. guanosine-5'-phosphate phosphohydrolase;GMP 5'-nucleotidase;5'-GMP-nucleotidase, EC 3.1.3.5
   GMP + H2O -> guanosine + phosphate  (system)
   Genes: yrfG

2. guanosine phosphorylase, EC 2.4.2.15, 2.4.2.1
   guanosine + phosphate <-> guanine + alpha-D-ribose-1-phosphate  (system)
   Genes: yaiE or deoD

3. guanine deaminase, EC 3.5.4.3
   guanine + H+ + H2O -> ammonium + xanthine  (system)
   Genes: guaD

4. xanthine:NAD+ oxidoreductase;xanthine dehydrogenase, EC 1.17.1.4
   NAD+ + H2O + xanthine <-> NADH + H+ + urate  (system)
   Genes: xdhA or xdhB or xdhC

Genes: xdhA, xdhB, xdhC, guaD, yaiE, deoD, yrfG

Subsystem: guanosine nucleotides degradation III